Energy Production and Conversion in an organism or community that the file does not name
Subsystem of SRR9219911.asm1 (Gibbons-Lab/2021_microbiome_course_data), a genome-scale metabolic model of an organism or community that the file does not name. It holds 6 reactions and 7 genes.
The model file names no subsystems; reactions are grouped by the subsystem or pathway that their identifiers have in BiGG, VMH, KEGG or MetaCyc, so a group may be only a fragment of its pathway.

- H2O + Salicin 6-phosphate ⇌ 2-(Hydroxymethyl)phenol + Beta D glucose 6 phosphate in the cytosol. Salicin 6-phosphate glucohydrolase, encoded by k141_16_22.
- H+ + Pyruvate + Thiamine diphosphate → CO2 + Hydroxy ethyl Thiamin diphosphate in the cytosol. Acetolactate synthase (EC 2.2.1.6), encoded by k141_21_270 and k141_21_271.
- FADH2 + Menaquinone 7 → FAD + Menaquinol 7 in the cytosol. FADH2 dehydrogenase (menaquinone 7 as acceptor), encoded by k141_35_1.
- Glyceraldehyde 3-phosphate + NAD+ + Phosphate → 3-Phospho-D-glyceroyl phosphate + NADH + H+ in the cytosol. Glyceraldehyde-3-phosphate dehydrogenase, encoded by k141_20_32.
- ATP + Sedoheptulose 7-phosphate → ADP + Sedoheptulose 1,7-bisphosphate + H+ in the cytosol. Phosphofructokinase (s7p), encoded by k141_38_12.
- H2O + Menaquinone 7 + Pyruvate → Acetate + CO2 + Menaquinol 7 in the cytosol. Pyruvate:menaquinone oxidoreductase, encoded by k141_35_124.

Genes: k141_16_22, k141_21_270, k141_21_271, k141_35_1, k141_20_32, k141_38_12, k141_35_124